# Phospholipid Biosynthesis CL(14:0/16:1(9Z)/14:0/18:1(9Z)) (SMP0602870)

Organism: Escherichia coli 536
Category: Metabolite Pathway / Metabolic

## Summary
Phospholipids are membrane components in E. coli. The major phospholipids of E. coli are phosphatidylethanolamine, phosphatidylglycerol, and cardiolipin. All phospholipids contain sn-glycerol-3-phosphate esterified with fatty acids at the sn-1 and sn-2 positions. The reaction starts from a glycerone phosphate (dihydroxyacetone phosphate) produced in glycolysis. The glycerone phosphate is transformed into an sn-glycerol 3-phosphate (glycerol 3 phosphate) by NADPH-driven glycerol-3-phosphate dehydrogenase. sn-Glycerol 3-phosphate is transformed to a 1-acyl-sn-glycerol 3-phosphate (lysophosphatidic acid). This can be achieved by an sn-glycerol-3-phosphate acyltransferase that interacts either with a long-chain acyl-CoA or with an acyl-[acp]. The 1-acyl-sn-glycerol 3-phosphate is transformed into a 1,2-diacyl-sn-glycerol 3-phosphate (phosphatidic acid) through a 1-acylglycerol-3-phosphate O-acyltransferase. This compound is then converted into a CPD-diacylglycerol through a CTP phosphatidate cytididyltransferase. CPD-diacylglycerol can be transformed either into an L-1-phosphatidylserine or an L-1-phosphatidylglycerol-phosphate through a phosphatidylserine synthase or a phosphatidylglycerophosphate synthase, respectively. The L-1-phosphatidylserine transforms into L-1-phosphatidylethanolamine through a phosphatidylserine decarboxylase. On the other hand, L-1-phosphatidylglycerol-phosphate gets transformed into an L-1-phosphatidyl-glycerol through a phosphatidylglycerophosphatase. These 2 products combine to produce a cardiolipin and an ethanolamine. The L-1 phosphatidyl-glycerol can also interact with cardiolipin synthase resulting in a glycerol and a cardiolipin.

## References
PMID 8041620, PMID 9278503, PMID 16738553, PMID 10074094, PMID 6251087, PMID 6997313, PMID 1557036, PMID 2995358, PMID 2002065, PMID 9205837, PMID 3042771, PMID 7610040, PMID 3003065, PMID 8195097, PMID 9097040, PMID 2846511, PMID 8940025